EColiCore2 (ECC2) (klamt-lab/straindesign): genome-scale metabolic model of an organism or community that the file does not name
File ECC2.sbml in the GitHub repository klamt-lab/straindesign.

The model has 500 reactions, 486 metabolites and 0 genes. Metabolites by compartment: cytosol 421, periplasm 36, extracellular space 29.
The model file names no subsystems; reactions are grouped by the subsystem or pathway that their identifiers have in BiGG, VMH, KEGG or MetaCyc, so a group may be only a fragment of its pathway.

Subsystems (reactions, genes):
- Cofactor and Prosthetic Group Biosynthesis: 106, 0
- Membrane Lipid Metabolism: 31, 0
- Exchange and demand reactions: 30, 0
- Transport, Outer Membrane Porin: 27, 0
- Nucleotide Salvage Pathway: 24, 0
- Cell Envelope Biosynthesis: 23, 0
- Purine and Pyrimidine Biosynthesis: 21, 0
- Transport, Inner Membrane: 18, 0
- Tyrosine, Tryptophan, and Phenylalanine Metabolism: 18, 0
- Valine, leucine, and isoleucine metabolism: 16, 0
- Inorganic Ion Transport and Metabolism: 16, 0
- Glycolysis / Gluconeogenesis: 14, 0
- Arginine and proline metabolism: 12, 0
- Glycerophospholipid metabolism: 12, 0
- Threonine and Lysine Metabolism: 12, 0
- Lipopolysaccharide Biosynthesis / Recycling: 12, 0
- Citric Acid Cycle: 10, 0
- Histidine metabolism: 10, 0
- Pentose phosphate pathway: 10, 0
- Methionine Metabolism: 9, 0
- Oxidative Phosphorylation: 9, 0
- Alternate Carbon Metabolism: 7, 0
- Pyruvate metabolism: 7, 0
- Cysteine Metabolism: 6, 0
- Folate Metabolism: 6, 0
- Anaplerotic Reactions: 6, 0
- Glycine and Serine Metabolism: 4, 0
- Reactions with no subsystem: 3, 0
- Alanine and Aspartate Metabolism: 3, 0
- Exchange/demand reaction: 2, 0
- Transport: 2, 0
- Glutamate metabolism: 2, 0
- Glyoxylate Metabolism: 2, 0
- Methylglyoxal Metabolism: 2, 0
- Murein Biosynthesis: 2, 0
- Biomass and maintenance functions: 1, 0
- Nitrogen metabolism: 1, 0
- Iron uptake and metabolism: 1, 0
- Butanoate metabolism: 1, 0
- Respiration: 1, 0
- Sulfur metabolism: 1, 0

Biomass reaction Ec_biomass_iJO1366_core_53p95M: 0.000223 10-Formyltetrahydrofolate [cytosol] + 2.6e-05 [2Fe-2S]iron-sulfurcluster [cytosol] + 0.000223 2-Octaprenyl-6-hydroxyphenol [cytosol] + 0.00026 [4Fe-4S]iron-sulfurcluster [cytosol] + 0.51369 L-Alanine [cytosol] + 0.000223 S-Adenosyl-L-methionine [cytosol] + 0.29579 L-Arginine [cytosol] + 0.24105 L-Asparagine [cytosol] + 0.24105 L-Aspartate [cytosol] + 54.1248 ATP [cytosol] + 0.000122 bis-molybdopteringuaninedinucleotide [cytosol] + 2e-06 Biotin [cytosol] + 0.005205 Calcium [cytosol] + 0.005205 Chloride [cytosol] + 0.000576 CoenzymeA [cytosol] + 2.5e-05 Co2+ [cytosol] + 0.13351 CTP [cytosol] + 0.000709 Cu2+ [cytosol] + 0.09158 L-Cysteine [cytosol] + 0.026166 dATP [cytosol] + 0.027017 dCTP [cytosol] + 0.027017 dGTP [cytosol] + 0.026166 dTTP [cytosol] + 0.000223 Flavinadeninedinucleotideoxidized [cytosol] + 0.006715 Fe2+ [cytosol] + 0.007808 Fe3+ [cytosol] + 0.26316 L-Glutamine [cytosol] + 0.26316 L-Glutamate [cytosol] + 0.61264 Glycine [cytosol] + 0.2151 GTP [cytosol] + 48.6015 H2O [cytosol] + 0.094738 L-Histidine [cytosol] + 0.29053 L-Isoleucine [cytosol] + 0.19519 potassium [cytosol] + 0.45053 L-Leucine [cytosol] + 0.34316 L-Lysine [cytosol] + 0.15369 L-Methionine [cytosol] + 0.008675 magnesium [cytosol] + 0.000223 5,10-Methylenetetrahydrofolate [cytosol] + 0.000691 Mn2+ [cytosol] + 7e-06 Molybdate [cytosol] + 0.001831 Nicotinamideadeninedinucleotide [cytosol] + 0.000447 Nicotinamideadeninedinucleotidephosphate [cytosol] + 0.013013 Ammonium [cytosol] + 0.000323 nickel [cytosol] + 0.017868 phosphatidylethanolamine(dihexadecanoyl,n-C16:0) [cytosol] + 0.054154 phosphatidylethanolamine(dihexadec-9enoyl,n-C16:1) [cytosol] + 0.18527 L-Phenylalanine [cytosol] + 0.000223 Protoheme [cytosol] + 0.22106 L-Proline [cytosol] + 0.000223 Pyridoxal5#-phosphate [cytosol] + 0.000223 Riboflavin [cytosol] + 0.21579 L-Serine [cytosol] + 0.000223 Siroheme [cytosol] + 0.004338 Sulfate [cytosol] + 0.000223 5,6,7,8-Tetrahydrofolate [cytosol] + 0.000223 Thiaminediphosphate [cytosol] + 0.25369 L-Threonine [cytosol] + 0.056843 L-Tryptophan [cytosol] + 0.1379 L-Tyrosine [cytosol] + 5.5e-05 Undecaprenyldiphosphate [cytosol] + 0.1441 UTP [cytosol] + 0.42316 L-Valine [cytosol] + 0.000341 Zinc [cytosol] + 0.019456 KDO(2)-lipidIV(A) [extracellular space] + 0.013894 twodisacharidelinkedmureinunits,pentapeptidecrosslinkedtetrapeptide(A2pm-D-ala)(middleofchain) [periplasm] + 0.045946 phosphatidylethanolamine(dihexadecanoyl,n-C16:0) [periplasm] + 0.02106 phosphatidylethanolamine(dihexadec-9enoyl,n-C16:1) [periplasm] => 53.95 ADP [cytosol] + 53.95 H+ [cytosol] + 53.9457 Phosphate [cytosol] + 0.7739 Diphosphate [cytosol]